Xylene degradation in Desulfotomaculum carboxydivorans (strain DSM 14880 / VKM B-2319 / CO-1-SRB)
Subsystem of Path2Models BMID000000141826, a genome-scale metabolic model of Desulfotomaculum carboxydivorans (strain DSM 14880 / VKM B-2319 / CO-1-SRB). It holds 5 reactions and 5 genes.
The model assigns no subsystems; reactions are grouped by the KEGG pathway of their KEGG reaction, so a group may be only a fragment of its pathway. Arrows are two-way because the pipeline did not curate directions.

1. acetaldehyde:NAD+ oxidoreductase (CoA-acetylating), EC 1.2.1.10
   H(+) + NADH(2-) + acetyl-CoA(4-) <-> CoA + acetaldehyde + NAD(+)  (intracellular)
   Genes: Desca_1928 or MetaCyc_GHXC_1996_MONOMER
   KEGG R00228

2. 4-hydroxy-2-oxopentanoate pyruvate-lyase (acetaldehyde-forming), EC 4.1.3.39
   pyruvate + acetaldehyde <-> 4-hydroxy-2-oxopentanoate  (intracellular)
   Genes: Desca_1927 or MetaCyc_GHXC_1995_MONOMER
   KEGG R00750

3. R02601, EC 4.2.1.-, 4.2.1.80
   H2O + 2-Hydroxy-2,4-pentadienoate <-> 4-hydroxy-2-oxopentanoate  (intracellular)
   Genes: MetaCyc_GHXC_1997_MONOMER
   KEGG R02601

4. R05298, EC 4.1.3.-, 4.1.3.39
   pyruvate + propanal <-> 4-hydroxy-2-oxohexanoate  (intracellular)
   Genes: Desca_1927 or MetaCyc_GHXC_1995_MONOMER
   KEGG R05298

5. R05297, EC 4.2.1.132, 4.2.1.80
   2-Hydroxy-cis-hex-2,4-dienoate + H2O <-> 4-hydroxy-2-oxohexanoate  (intracellular)
   Genes: MetaCyc_GHXC_1997_MONOMER
   KEGG R05297, R05864